Folate Biosynthesis in Salinibacter ruber DSM 13855
Subsystem of Salinibacter ruber DSM 13855 SEED model (ModelSEED/ProjectNotebooks), a genome-scale metabolic model of Salinibacter ruber DSM 13855. It holds 19 reactions and 11 genes.

reaction | equation | compartment | EC | gene rule | PMID
rxn01257: chorismate:L-glutamine aminotransferase | L-Glutamine + Chorismate ⇌ L-Glutamate + ADC | cytosol | 2.6.1.85 | (peg.1573) or (peg.1593) | -
rxn00689: Tetrahydrofolate:L-glutamate gamma-ligase (ADP-forming) | ATP + L-Glutamate + Tetrahydrofolate → ADP + Phosphate + H+ + THF-L-glutamate | cytosol | 6.3.2.17 | peg.2290 | -
rxn01603: 7,8-dihydropteroate:L-glutamate ligase (ADP-forming) | ATP + L-Glutamate + Dihydropteroate → ADP + Phosphate + H+ + Dihydrofolate | cytosol | 6.3.2.12 | peg.2290 | -
rxn00686: 5,6,7,8-Tetrahydrofolate:NADP+ oxidoreductase | NADP + Tetrahydrofolate ⇌ NADPH + H+ + Dihydrofolate | cytosol | 1.5.1.3 | peg.378 | -
rxn01602: Dihydrofolate:NADP+ oxidoreductase | NADP + Dihydrofolate ⇌ NADPH + H+ + Folate | cytosol | 1.5.1.3 | peg.378 | -
rxn03841: 4-amino-4-deoxychorismate pyruvate-lyase | ADC → Pyruvate + H+ + ABEE | cytosol | 4.1.3.38 | peg.1593 | -
rxn02200: 2-Amino-4-hydroxy-6-hydroxymethyl-7,8-dihydropteridine:4- | ABEE + 6-hydroxymethyl dihydropterin ⇌ H2O + Dihydropteroate | cytosol | 2.5.1.15 | peg.1843 | -
rxn02201: 2-Amino-4-hydroxy-6-hydroxymethyl-7,8-dihydropteridine- | ABEE + 2-Amino-4-hydroxy-6-hydroxymethyl-7-8-dihydropteridinediphosphate → PPi + Dihydropteroate | cytosol | 2.5.1.15 | peg.1843 | -
rxn02518: 2'-Deoxyinosine-5'-triphosphate pyrophosphohydrolase | H2O + dITP → PPi + dIMP | cytosol | 3.6.1.19 | peg.1037 | -
rxn00463: Uridine triphosphate pyrophosphohydrolase | H2O + UTP → PPi + UMP | cytosol | 3.6.1.8 | peg.1037 | -
rxn01519: dUTP nucleotidohydrolase | H2O + dUTP → PPi + dUMP | cytosol | 3.6.1.19 | (peg.1037) or (peg.1856) | -
rxn02504: 2-Amino-4-hydroxy-6-(D-erythro-1,2,3-trihydroxypropyl)-7,8- | Dihydroneopterin ⇌ Glycolaldehyde + 6-hydroxymethyl dihydropterin | cytosol | 4.1.2.25 | peg.704 | -
rxn02503: ATP:2-amino-4-hydroxy-6-hydroxymethyl-7,8-dihydropteridine | ATP + 6-hydroxymethyl dihydropterin ⇌ AMP + 2-Amino-4-hydroxy-6-hydroxymethyl-7-8-dihydropteridinediphosphate | cytosol | 2.7.6.3 | peg.890 | -
rxn01351: 2'-Deoxyguanosine 5'-triphosphate pyrophosphohydrolase | H2O + dGTP → PPi + dGMP | cytosol | 3.6.1.19 | peg.1037 | -
rxn00692: 5,10-Methylenetetrahydrofolate:glycine hydroxymethyltransferase | H2O + Glycine + 5-10-Methylenetetrahydrofolate ⇌ L-Serine + Tetrahydrofolate | cytosol | 2.1.2.1 | peg.718 | -
rxn01962: XTP pyrophosphohydrolase | H2O + XTP → PPi + XMP | cytosol | 3.6.1.19 | peg.1037 | -
rxn00907: 5,10-methylenetetrahydrofolate:NADP+ oxidoreductase | NADP + 5-10-Methylenetetrahydrofolate ⇌ NADPH + 5-10-Methenyltetrahydrofolate | cytosol | 1.5.1.5 | peg.1737 | -
rxn00301: Guanosine 5'-triphosphate pyrophosphohydrolase | H2O + GTP → PPi + GMP | cytosol | 3.6.1.8 | peg.1037 | -
rxn00514: Inosine 5'-triphosphate pyrophosphohydrolase | H2O + ITP → PPi + IMP | cytosol | 3.6.1.8 | peg.1037 | -